A KEGG organism pathway
Organism: Synechocystis sp. PCC 6803 GT-S (Prokaryotes > Bacteria > Cyanobacteriota > Synechocystis)
Derived from the reference map by orthology, which does not show that the pathway is active here.

Reactions
L-Leucine <=> 4-Methyl-2-oxopentanoate. L-Leucine + 2-Oxoglutarate <=> 4-Methyl-2-oxopentanoate + L-Glutamate (R01090, EC 2.6.1.42). Catalysed by branched-chain amino acid aminotransferase: ilvE (SYNGTS_2829).
Enzyme N6-(dihydrolipoyl)lysine => Enzyme N6-(lipoyl)lysine. Enzyme N6-(dihydrolipoyl)lysine + NAD+ <=> Enzyme N6-(lipoyl)lysine + NADH + H+ (R07618, EC 1.8.1.4). Catalysed by dihydrolipoyl dehydrogenase: phdD (SYNGTS_0179).
Acetyl-CoA <=> Acetoacetyl-CoA. 2 Acetyl-CoA <=> CoA + Acetoacetyl-CoA (R00238, EC 2.3.1.9). Catalysed by acetyl-CoA C-acetyltransferase: thl (SYNGTS_1306).
(S)-3-Hydroxyisobutyrate <=> (S)-Methylmalonate semialdehyde. (S)-3-Hydroxyisobutyrate + NAD+ <=> (S)-Methylmalonate semialdehyde + NADH + H+ (R05066, EC 1.1.1.31). Catalysed by 3-hydroxyisobutyrate dehydrogenase: mmsB (SYNGTS_2269).
(S)-Methylmalonate semialdehyde => Methylmalonate. (S)-Methylmalonate semialdehyde + NAD+ + H2O <=> Methylmalonate + NADH + H+ (R03869, EC 1.2.1.3). Catalysed by aldehyde dehydrogenase (NAD+): slr0091 (SYNGTS_2602).
L-Valine <=> 3-Methyl-2-oxobutanoic acid. L-Valine + 2-Oxoglutarate <=> 3-Methyl-2-oxobutanoic acid + L-Glutamate (R01214, EC 2.6.1.42). Catalysed by branched-chain amino acid aminotransferase: ilvE.
L-Isoleucine <=> (S)-3-Methyl-2-oxopentanoic acid. L-Isoleucine + 2-Oxoglutarate <=> (S)-3-Methyl-2-oxopentanoic acid + L-Glutamate (R02199, EC 2.6.1.42). Catalysed by branched-chain amino acid aminotransferase: ilvE.

Compounds on the reference map, across all species
Acetyl-CoA; Thiamin diphosphate; Succinyl-CoA; Propanoyl-CoA; L-Leucine; 3-Methyl-2-oxobutanoic acid; Acetoacetate; L-Valine; 4-Methyl-2-oxopentanoate; Acetoacetyl-CoA; 2-Methyl-3-oxopropanoate; (S)-3-Hydroxy-3-methylglutaryl-CoA; L-Isoleucine; 2-Methylpropanoyl-CoA; (S)-3-Methyl-2-oxopentanoic acid; (S)-Methylmalonyl-CoA; (R)-3-Amino-2-methylpropanoate; (R)-Methylmalonyl-CoA; Methylmalonate; 3-Methylbutanoyl-CoA; 3-Methylcrotonyl-CoA; 3-Methylglutaconyl-CoA; L-3-Aminoisobutanoate; 2-Methylacetoacetyl-CoA; 2-Methylbut-2-enoyl-CoA; 2-Methylprop-2-enoyl-CoA; (2S,3S)-3-Hydroxy-2-methylbutanoyl-CoA; Branched chain fatty acid; 3-Hydroxyisovaleryl-CoA; (S)-3-Hydroxyisobutyryl-CoA; (S)-3-Hydroxyisobutyrate; (S)-Methylmalonate semialdehyde; Enzyme N6-(lipoyl)lysine; Enzyme N6-(dihydrolipoyl)lysine; 3-Methyl-1-hydroxybutyl-ThPP; [Dihydrolipoyllysine-residue (2-methylpropanoyl)transferase] S-(3-methylbutanoyl)dihydrolipoyllysine; 2-Methyl-1-hydroxypropyl-ThPP; [Dihydrolipoyllysine-residue (2-methylpropanoyl)transferase] S-(2-methylpropanoyl)dihydrolipoyllysine; 2-Methyl-1-hydroxybutyl-ThPP; [Dihydrolipoyllysine-residue (2-methylpropanoyl)transferase] S-(2-methylbutanoyl)dihydrolipoyllysine; (S)-2-Methylbutanoyl-CoA; 3-Hydroxyisovalerate

This pathway is Valine, leucine and isoleucine degradation - Synechocystis sp. PCC 6803 GT-S.
KEGG pathway syy00280
Class: Metabolism > Amino acid metabolism

Related pathways
Citrate cycle (TCA cycle); Pyrimidine metabolism; Valine, leucine and isoleucine biosynthesis; Propanoate metabolism; Terpenoid backbone biosynthesis
